Fructose and mannose metabolism in Clostridium botulinum F str 230613
Subsystem of AGORA2 Clostridium botulinum F str 230613, a genome-scale metabolic model of Clostridium botulinum F str 230613, version 2.01. It holds 10 reactions and 8 genes.

- D-Fructose 1-phosphate ⇌ Dihydroxyacetone phosphate + D-Glyceraldehyde in the cytosol. D-Fructose 1-Phosphate D-Glyceraldehyde-3-Phosphate-Lyase (EC 4.1.2.13), encoded by g.3249.peg.1867. Rhea 30854; KEGG R02568; MetaNetX MNXR99460.
- ATP + D-Glyceraldehyde → ADP + Glyceraldehyde 3-phosphate + H+ in the cytosol. Triokinase (EC 2.7.1.28), encoded by g.3249.peg.1732. KEGG R01059; MetaNetX MNXR104940.
- ATP + L-fucose → ADP + L-Fucose 1-phosphate + H+ in the cytosol. Fucokinase (EC 2.7.1.52), encoded by g.3249.peg.282. MetaNetX MNXR99595.
- ATP + D-Mannose → ADP + H+ + D-Mannose 6-phosphate in the cytosol. Hexokinase (D-Mannose:ATP) (EC 2.7.1.1, 2.7.1.7), no gene assigned. Rhea 11031; KEGG R01326; MetaNetX MNXR95795.
- D-Mannose 6-phosphate ⇌ D-Fructose 6-phosphate in the cytosol. Mannose-6-Phosphate Isomerase (EC 5.3.1.8), encoded by g.3249.peg.3471 or g.3249.peg.1971. KEGG R01819; MetaNetX MNXR101382.
- NAD+ + D-Sorbitol 6-phosphate ⇌ D-Fructose 6-phosphate + H+ + NADH in the cytosol. sorbitol-6-phosphate dehydrogenase (EC 1.1.1.140), encoded by ((g.3249.peg.3024)) or ((g.3249.peg.3024)). MetaNetX MNXR84172.
- GDP + H+ + D-Mannose 1-phosphate → GDP-alpha-D-mannose(2-) + phosphate in the cytosol. Mannose-1-Phosphate Guanylyltransferase (GDP) (EC 2.7.7.22), encoded by ((g.3249.peg.974)) or ((g.3249.peg.974)). Rhea 12908; KEGG R00883; MetaNetX MNXR101376.
- D-Mannose 1-phosphate → D-Mannose 6-phosphate in the cytosol. Phosphomannomutase, irreversible, no gene assigned.
- D-glucose ⇌ D-Fructose in the cytosol. xylose isomerase (EC 5.3.1.5), encoded by g.3249.peg.2742. MetaNetX MNXR93649.
- ATP + D-Fructose → ADP + D-Fructose 6-phosphate + H+ in the cytosol. Hexokinase (D-Fructose:ATP) (EC 2.7.1.1, 2.7.1.4), no gene assigned. KEGG R00867; MetaNetX MNXR100614.

Genes: g.3249.peg.1867, g.3249.peg.282, g.3249.peg.974, g.3249.peg.3471, g.3249.peg.1971, g.3249.peg.3024, g.3249.peg.1732, g.3249.peg.2742